Cardiolipin Biosynthesis CL(18:1(11Z)/18:1(11Z)/20:4(5Z,8Z,11Z,14Z)/20:4(5Z,8Z,11Z,14Z)) (SMP0085081, PW086099)

Organism: Caenorhabditis elegans
Category: Metabolic

Reactions
1. NADH + Dihydroxyacetone phosphate + Hydrogen Ion => NAD + Glycerol 3-phosphate; catalysed by Glycerol-3-phosphate dehydrogenase [NAD(+)], cytoplasmic (gpdh-2)
2. Glycerol 3-phosphate + cis-Vaccenoyl-CoA => Coenzyme A + LPA(18:1(11Z)/0:0); catalysed by Probable glycerol-3-phosphate acyltransferase, mitochondrial (acl-6)
3. LPA(18:1(11Z)/0:0) + cis-Vaccenoyl-CoA => Coenzyme A + PA(18:1(11Z)/18:1(11Z)); catalysed by Putative 1-acyl-sn-glycerol-3-phosphate acyltransferase acl-1 (acl-1)
4. Transport: PA(18:1(11Z)/18:1(11Z)) [Mitochondrial Outer Membrane] => PA(18:1(11Z)/18:1(11Z)) [Mitochondrial Inner Membrane]
5. Cytidine triphosphate + PA(18:1(11Z)/18:1(11Z)) => Pyrophosphate + CDP-DG(18:1(11Z)/18:1(11Z)); catalysed by Phosphatidate cytidylyltransferase (cdgs-1); EC 2.7.7.41
6. CDP-DG(18:1(11Z)/18:1(11Z)) + Glycerol 3-phosphate => Cytidine monophosphate + PGP(18:1(11Z)/18:1(11Z)); catalysed by CDP-diacylglycerol--glycerol-3-phosphate 3-phosphatidyltransferase (pgs-1); EC 2.7.8.5
7. Water + PGP(18:1(11Z)/18:1(11Z)) => Phosphate + PG(18:1(11Z)/18:1(11Z)); catalysed by Uncharacterized protein (F13D11.3)
8. CDP-DG(20:4(5Z,8Z,11Z,14Z)/20:4(5Z,8Z,11Z,14Z)) + PG(18:1(11Z)/18:1(11Z)) => Cytidine monophosphate + CL(18:1(11Z)/18:1(11Z)/20:4(5Z,8Z,11Z,14Z)/20:4(5Z,8Z,11Z,14Z)); catalysed by Probable cardiolipin synthase (CMP-forming) (crls-1)

Linked pathways
Glycolysis via Dihydroxyacetone phosphate

Proteins
Probable glycerol-3-phosphate dehydrogenase 2 (gpdh-2, P34517); Probable cardiolipin synthase (CMP-forming) (crls-1, O01916); Uncharacterized protein (F13D11.3, Q19388); CDP-diacylglycerol--glycerol-3-phosphate 3-phosphatidyltransferase (pgs-1, Q9BL79); Phosphatidate cytidylyltransferase (cdgs-1, P53439); Putative 1-acyl-sn-glycerol-3-phosphate acyltransferase acl-1 (acl-1, Q93841); Probable glycerol-3-phosphate acyltransferase, mitochondrial (acl-6, Q22949)

Metabolites
CDP-DG(18:1(11Z)/18:1(11Z)); CDP-DG(20:4(5Z,8Z,11Z,14Z)/20:4(5Z,8Z,11Z,14Z)); CL(18:1(11Z)/18:1(11Z)/20:4(5Z,8Z,11Z,14Z)/20:4(5Z,8Z,11Z,14Z)); Coenzyme A; Cytidine monophosphate; Cytidine triphosphate; Dihydroxyacetone phosphate; Glycerol 3-phosphate; Hydrogen Ion; LPA(18:1(11Z)/0:0); NAD; NADH; PA(18:1(11Z)/18:1(11Z)); PG(18:1(11Z)/18:1(11Z)); PGP(18:1(11Z)/18:1(11Z)); Phosphate; Pyrophosphate; Water; cis-Vaccenoyl-CoA

Summary
Cardiolipin (CL) is an important component of the inner mitochondrial membrane where it constitutes about 20% of the total lipid composition. It is essential for the optimal function of numerous enzymes that are involved in mitochondrial energy metabolism (Wikipedia). Cardiolipin biosynthesis occurs mainly in the mitochondria, but there also exists an alternative synthesis route for CDP-diacylglycerol that takes place in the endoplasmic reticulum. This second route may supplement this pathway. All membrane-localized enzymes are coloured dark green in the image. First, dihydroxyacetone phosphate (or glycerone phosphate) from glycolysis is used by the cytosolic enzyme glycerol-3-phosphate dehydrogenase [NAD(+)] to synthesize sn-glycerol 3-phosphate. Second, the mitochondrial outer membrane enzyme glycerol-3-phosphate acyltransferase esterifies an acyl-group to the sn-1 position of sn-glycerol 3-phosphate to form 1-acyl-sn-glycerol 3-phosphate (lysophosphatidic acid or LPA). Third, the enzyme 1-acyl-sn-glycerol-3-phosphate acyltransferase converts LPA into phosphatidic acid (PA or 1,2-diacyl-sn-glycerol 3-phosphate) by esterifying an acyl-group to the sn-2 position of the glycerol backbone. PA is then transferred to the inner mitochondrial membrane to continue cardiolipin synthesis. Fourth, magnesium-dependent phosphatidate cytidylyltransferase catalyzes the conversion of PA into CDP-diacylglycerol. Fifth, CDP-diacylglycerol--glycerol-3-phosphate 3-phosphatidyltransferase synthesizes phosphatidylglycerophosphate (PGP). Sixth, phosphatidylglycerophosphatase and protein-tyrosine phosphatase dephosphorylates PGP to form phosphatidylglycerol (PG). Last, cardiolipin synthase catalyzes the synthesis of cardiolipin by transferring a phosphatidyl group from a second CDP-diacylglycerol to PG.